One subsystem of AGORA2 Streptococcus pneumoniae GA14688, a genome-scale metabolic model of Streptococcus pneumoniae GA14688, version 2.01: 13 reactions and 15 genes.

1. N-Acetylneuraminate lyase, EC 4.1.3.3
   N-acetylneuraminate => N-acetyl-D-mannosamine + Pyruvate  (cytosol)
   Genes: CN70_RS10935
   Rhea 23299; KEGG R01811; MetaNetX MNXR95296

2. N-Acetyl-D-Mannosamine Kinase, EC 2.7.1.60
   N-acetyl-D-mannosamine + ATP => N-acetyl-D-mannosamine 6-phosphate(2-) + ADP + H+  (cytosol)
   Genes: CN70_RS13680 or CN70_RS10930
   Rhea 25256; KEGG R02705; MetaNetX MNXR95805

3. N-acetylmannosamine 6-phosphate epimerase, EC 5.1.3.9
   N-acetyl-D-mannosamine 6-phosphate(2-) <=> N-acetyl-D-glucosamine 6-phosphate(2-)  (cytosol)
   Genes: CN70_RS10970
   MetaNetX MNXR81674

4. N-Acetylglucosamine-6-Phosphate Deacetylase, EC 3.5.1.25
   N-acetyl-D-glucosamine 6-phosphate(2-) + H2O => Acetate + D-Glucosamine 6-phosphate  (cytosol)
   Genes: CN70_RS13070
   Rhea 22939; KEGG R02059; MetaNetX MNXR95528

5. Glucosamine-6-Phosphate Deaminase, EC 3.5.99.6
   D-Glucosamine 6-phosphate + H2O => D-Fructose 6-phosphate + Ammonium  (cytosol)
   Genes: CN70_RS09705
   Rhea 12175; KEGG R00765; MetaNetX MNXR99905

6. Glutamine-Fructose-6-Phosphate Transaminase, EC 2.6.1.16
   D-Fructose 6-phosphate + L-glutamine => D-Glucosamine 6-phosphate + L-glutamate  (cytosol)
   Genes: 760777.3.258.peg
   MetaNetX MNXR100107

7. Hexosaminidase, EC 3.2.1.52
   N,N-diacetylchitobiose + H2O <=> 2 N-acetyl-D-glucosamine  (cytosol)
   Genes: CN70_RS03580
   MetaNetX MNXR5635

8. CMP Sialic Acid Synthase, EC 2.7.7.43
   N-acetylneuraminate + CTP => CMP-N-acetyl-beta-neuraminate(2-) + Diphosphate  (cytosol)
   Genes: CN70_RS09815
   MetaNetX MNXR68555

9. UDP-N-Acetylglucosamine Diphosphorylase, EC 2.7.7.23
   N-Acetyl-D-glucosamine 1-phosphate + H+ + UTP => Diphosphate + UDP-N-acetyl-alpha-D-glucosamine(2-)  (cytosol)
   Genes: 760777.3.964_5_4.peg
   MetaNetX MNXR105033

10. UDP-N-acetylglucosamine 2-epimerase, EC 5.1.3.14
   UDP-N-acetyl-alpha-D-glucosamine(2-) <=> UDP-N-acetyl-D-mannosamine  (cytosol)
   MetaNetX MNXR55976

11. beta-1,4-N-acetylmannosaminyltransferase, EC 2.4.1.187
   UDP-N-acetyl-D-mannosamine + Undecaprenyl diphospho N-acetyl-glucosamine <=> N-Acetyl-beta-D-mannosaminyl-1,4-N-acetyl-D- glucosaminyldiphosphoundecaprenol + H+ + UDP  (cytosol)
   MetaNetX MNXR71097

12. UDP-N-Acetylglucosamine 4-Epimerase, EC 5.1.3.7
   UDP-N-acetyl-alpha-D-glucosamine(2-) <=> UDP-N-acetyl-D-galactosamine(2-)  (cytosol)
   Genes: CN70_RS10640 or CN70_RS11815 or CN70_RS11635
   MetaNetX MNXR55978

13. UDP-N-acetylglucosamine 1-carboxyvinyltransferase (EC 2.5.1.7)
   Phosphoenolpyruvate + UDP-N-acetyl-alpha-D-glucosamine(2-) <=> phosphate + UDP-N-acetyl-3-O-(1-carboxyvinyl)-D-glucosamine  (cytosol)
   Genes: CN70_RS12350 or CN70_RS08445
   MetaNetX MNXR55980

Genes: CN70_RS10935, CN70_RS13070, CN70_RS03580, CN70_RS10970, CN70_RS13680, CN70_RS10930, CN70_RS09815, CN70_RS09705, 760777.3.258.peg, CN70_RS10640, CN70_RS11815, CN70_RS11635, CN70_RS12350, CN70_RS08445, 760777.3.964_5_4.peg

Subsystem: Aminosugar metabolism